Nucleotide metabolism - Microbacterium lushaniae
KEGG pathway mlz01232
Organism: Microbacterium lushaniae (Prokaryotes > Bacteria > Actinomycetota > Microbacterium)
Derived from the reference map by orthology, which does not show that the pathway is active here.
Class: Pathway map

[Deoxyribonucleotide biosynthesis, ADP/GDP/CDP/UDP => dATP/dGTP/dCTP/dUTP (module M00053, complete in this genome)]
1) ADP => dADP. dADP + Thioredoxin disulfide + H2O <=> Thioredoxin + ADP (R02017, EC 1.17.4.1). Catalysed by ribonucleoside-diphosphate reductase alpha chain: nrdE (F6J85_11870); ribonucleoside-diphosphate reductase beta chain: nrdF (F6J85_11865).
2) dADP <=> dATP. ATP + dADP <=> ADP + dATP (R01137, EC 2.7.4.6). Catalysed by nucleoside-diphosphate kinase: F6J85_09485.
3) New starting compound: GDP => dGDP. dGDP + Thioredoxin disulfide + H2O <=> GDP + Thioredoxin (R02019, EC 1.17.4.1). Catalysed by ribonucleoside-diphosphate reductase alpha chain: nrdE; ribonucleoside-diphosphate reductase beta chain: nrdF.
4) dGDP <=> dGTP. ATP + dGDP <=> ADP + dGTP (R01857, EC 2.7.4.6). Catalysed by nucleoside-diphosphate kinase: F6J85_09485.
5) New starting compound: CDP => dCDP. dCDP + Thioredoxin disulfide + H2O <=> Thioredoxin + CDP (R02024, EC 1.17.4.1). Catalysed by ribonucleoside-diphosphate reductase alpha chain: nrdE; ribonucleoside-diphosphate reductase beta chain: nrdF.
6) dCDP <=> dCTP. ATP + dCDP <=> ADP + dCTP (R02326, EC 2.7.4.6). Catalysed by nucleoside-diphosphate kinase: F6J85_09485.
7) New starting compound: UDP <=> dUDP. dUDP + Thioredoxin disulfide + H2O <=> Thioredoxin + UDP (R02018, EC 1.17.4.1). Catalysed by ribonucleoside-diphosphate reductase alpha chain: nrdE; ribonucleoside-diphosphate reductase beta chain: nrdF.
8) dUDP <=> dUTP. ATP + dUDP <=> ADP + dUTP (R02331, EC 2.7.4.6). Catalysed by nucleoside-diphosphate kinase: F6J85_09485.

[Guanine ribonucleotide biosynthesis, IMP => GDP,GTP (module M00050, complete in this genome)]
1) IMP => Xanthosine 5'-phosphate. IMP + NAD+ + H2O <=> Xanthosine 5'-phosphate + NADH + H+ (R01130, EC 1.1.1.205). Catalysed by IMP dehydrogenase: guaB (F6J85_03370), F6J85_03375.
2) Xanthosine 5'-phosphate => GMP. ATP + Xanthosine 5'-phosphate + Ammonia <=> AMP + Diphosphate + GMP (R01230, EC 6.3.5.2). Catalysed by GMP synthase (glutamine-hydrolysing): F6J85_02135, guaA (F6J85_03390), F6J85_06580. Alternatively: ATP + Xanthosine 5'-phosphate + L-Glutamine + H2O <=> AMP + Diphosphate + GMP + L-Glutamate (R01231, EC 6.3.5.2). Catalysed by GMP synthase (glutamine-hydrolysing): F6J85_02135, guaA, F6J85_06580.
3) GMP <=> GDP. ATP + GMP <=> ADP + GDP (R00332, EC 2.7.4.8). Catalysed by guanylate kinase: F6J85_08335.
4) GDP <=> GTP. ATP + GDP <=> ADP + GTP (R00330, EC 2.7.4.6). Catalysed by nucleoside-diphosphate kinase: F6J85_09485.

[Pyrimidine ribonucleotide biosynthesis, UMP => UDP/UTP,CDP/CTP (module M00052, complete in this genome)]
1) UMP <=> UDP. ATP + UMP <=> ADP + UDP (R00158, EC 2.7.4.22). Catalysed by uridylate kinase: F6J85_09900.
2) UDP <=> UTP. ATP + UDP <=> ADP + UTP (R00156, EC 2.7.4.6). Catalysed by nucleoside-diphosphate kinase: F6J85_09485.
3) UTP => CTP. ATP + UTP + Ammonia <=> ADP + Orthophosphate + CTP (R00571, EC 6.3.4.2). Catalysed by CTP synthase: F6J85_06145. Alternatively: ATP + UTP + L-Glutamine + H2O <=> ADP + Orthophosphate + CTP + L-Glutamate (R00573, EC 6.3.4.2). Catalysed by CTP synthase: F6J85_06145.
4) CTP <=> CDP. ATP + CDP <=> ADP + CTP (R00570, EC 2.7.4.6). Catalysed by nucleoside-diphosphate kinase: F6J85_09485.

[Adenine ribonucleotide biosynthesis, IMP => ADP,ATP (module M00049, complete in this genome)]
1) IMP => N6-(1,2-Dicarboxyethyl)-AMP. GTP + IMP + L-Aspartate <=> GDP + Orthophosphate + N6-(1,2-Dicarboxyethyl)-AMP (R01135, EC 6.3.4.4). Catalysed by adenylosuccinate synthase: F6J85_00350.
2) N6-(1,2-Dicarboxyethyl)-AMP => AMP. N6-(1,2-Dicarboxyethyl)-AMP <=> Fumarate + AMP (R01083, EC 4.3.2.2). Catalysed by adenylosuccinate lyase: purB (F6J85_17375).
3) AMP <=> ADP. ATP + AMP <=> 2 ADP (R00127, EC 2.7.4.3). Catalysed by adenylate kinase: F6J85_02615.
4) ADP <=> ATP. ATP + NDP <=> ADP + Nucleoside triphosphate (R00331, EC 2.7.4.6). Catalysed by nucleoside-diphosphate kinase: F6J85_09485.

[Pyrimidine deoxyribonucleotide biosynthesis, UDP => dTTP (module M00938, partly present)]
1) UDP <=> dUDP. Reaction R02018 (nrdE, nrdF), as in step 7 of module M00053.
2) dUDP <=> dUTP. Reaction R02331 (F6J85_09485), as in step 8 of module M00053.
3) dUTP => dUMP. Reaction R02100. No gene is listed for this step.
4) dUMP => dTMP. 5,10-Methylenetetrahydrofolate + dUMP + NADPH + H+ <=> Tetrahydrofolate + dTMP + NADP+ (R06613, EC 2.1.1.148). Catalysed by thymidylate synthase (FAD): F6J85_05850.
5) dTMP => dTDP. ATP + dTMP <=> ADP + dTDP (R02094, EC 2.7.4.9). Catalysed by dTMP kinase: F6J85_12865.
6) dTDP <=> dTTP. ATP + dTDP <=> ADP + dTTP (R02093, EC 2.7.4.6). Catalysed by nucleoside-diphosphate kinase: F6J85_09485.

[Adenine ribonucleotide degradation, AMP => Urate (module M00958, partly present)]
1) AMP => IMP. Reaction R00181. No gene is listed for this step.
2) IMP => Inosine. IMP + H2O <=> Inosine + Orthophosphate (R01126, EC 3.1.3.5). Catalysed by 5'-nucleotidase: F6J85_15070; 5'-nucleotidase: F6J85_16855.
3) From the substrate of step 1: AMP => Adenosine. AMP + H2O <=> Adenosine + Orthophosphate (R00183, EC 3.1.3.5). Catalysed by 5'-nucleotidase: F6J85_15070; 5'-nucleotidase: F6J85_16855.
4) Adenosine => Inosine. Adenosine + H2O <=> Inosine + Ammonia (R01560, EC 3.5.4.4). Catalysed by adenosine deaminase: F6J85_04445.
5) Inosine <=> Hypoxanthine. Inosine + Orthophosphate <=> Hypoxanthine + alpha-D-Ribose 1-phosphate (R01863, EC 2.4.2.1). Catalysed by purine-nucleoside phosphorylase: F6J85_04505; purine-nucleoside phosphorylase: deoD (F6J85_15035).
6) Hypoxanthine => Xanthine. Reaction R01768 or R01769. No gene is listed for this step.
7) Xanthine => Urate. Reaction R02103 or R02107. No gene is listed for this step.

[Guanine ribonucleotide degradation, GMP => Urate (module M00959, partly present)]
1) GMP => Guanosine. GMP + H2O <=> Guanosine + Orthophosphate (R01227, EC 3.1.3.5). Catalysed by 5'-nucleotidase: F6J85_15070; 5'-nucleotidase: F6J85_16855.
2) Guanosine <=> Guanine. Guanosine + Orthophosphate <=> Guanine + alpha-D-Ribose 1-phosphate (R02147, EC 2.4.2.1). Catalysed by purine-nucleoside phosphorylase: F6J85_04505; purine-nucleoside phosphorylase: deoD.
3) Guanine => Xanthine. Reaction R01676. No gene is listed for this step.
4) Xanthine => Urate. Reaction R02103 or R02107. No gene is listed for this step.

[Further reactions]
Adenine <=> AMP. AMP + Diphosphate <=> Adenine + 5-Phospho-alpha-D-ribose 1-diphosphate (R00190, EC 2.4.2.7). Catalysed by adenine phosphoribosyltransferase: F6J85_00505.
Adenine => Hypoxanthine. Adenine + H2O <=> Hypoxanthine + Ammonia (R01244, EC 3.5.4.2). Catalysed by adenine deaminase: F6J85_01335; adenine deaminase: add (F6J85_00580).
Hypoxanthine => IMP. IMP + Diphosphate <=> Hypoxanthine + 5-Phospho-alpha-D-ribose 1-diphosphate (R01132, EC 2.4.2.8). Catalysed by hypoxanthine phosphoribosyltransferase: hpt (F6J85_01200).
GMP => IMP. IMP + Ammonia + NADP+ <=> GMP + NADPH + H+ (R01134, EC 1.7.1.7). Catalysed by GMP reductase: F6J85_04995.
dGTP => Deoxyguanosine. dGTP + H2O <=> Deoxyguanosine + Triphosphate (R01856, EC 3.1.5.1). Catalysed by dGTPase: dgt (F6J85_08990), F6J85_09115.
dGMP => Deoxyguanosine. dGMP + H2O <=> Deoxyguanosine + Orthophosphate (R01968, EC 3.1.3.5). Catalysed by 5'-nucleotidase: F6J85_15070; 5'-nucleotidase: F6J85_16855.
Deoxyguanosine <=> Guanine. Deoxyguanosine + Orthophosphate <=> Guanine + 2-Deoxy-D-ribose 1-phosphate (R01969, EC 2.4.2.1). Catalysed by purine-nucleoside phosphorylase: F6J85_04505; purine-nucleoside phosphorylase: deoD.
Guanine => GMP. GMP + Diphosphate <=> Guanine + 5-Phospho-alpha-D-ribose 1-diphosphate (R01229, EC 2.4.2.8). Catalysed by hypoxanthine phosphoribosyltransferase: hpt.
dGMP <=> dGDP. ATP + dGMP <=> ADP + dGDP (R02090, EC 2.7.4.8). Catalysed by guanylate kinase: F6J85_08335.
Uracil => UMP. UMP + Diphosphate <=> Uracil + 5-Phospho-alpha-D-ribose 1-diphosphate (R00966, EC 2.4.2.9). Catalysed by pyrimidine operon attenuation protein / uracil phosphoribosyltransferase: pyrR (F6J85_08370).
UMP => Uridine. UMP + H2O <=> Uridine + Orthophosphate (R00963, EC 3.1.3.5). Catalysed by 5'-nucleotidase: F6J85_15070; 5'-nucleotidase: F6J85_16855.
CMP => Cytidine. CMP + H2O <=> Cytidine + Orthophosphate (R00511, EC 3.1.3.5). Catalysed by 5'-nucleotidase: F6J85_15070; 5'-nucleotidase: F6J85_16855.
CMP <=> CDP. ATP + CMP <=> ADP + CDP (R00512, EC 2.7.4.25). Catalysed by CMP/dCMP kinase: cmk (F6J85_06185).
Cytidine => Uridine. Cytidine + H2O <=> Uridine + Ammonia (R01878, EC 3.5.4.5). Catalysed by cytidine deaminase: F6J85_04435.
dUMP => dUDP. ATP + dUMP <=> ADP + dUDP (R02098, EC 2.7.4.9). Catalysed by dTMP kinase: F6J85_12865.
dUMP => Deoxyuridine. dUMP + H2O <=> Deoxyuridine + Orthophosphate (R02102, EC 3.1.3.5). Catalysed by 5'-nucleotidase: F6J85_15070; 5'-nucleotidase: F6J85_16855.
Deoxyuridine => dUMP. ATP + Deoxyuridine <=> ADP + dUMP (R02099, EC 2.7.1.21). Catalysed by thymidine kinase: F6J85_12960.
dCMP => Deoxycytidine. dCMP + H2O <=> Deoxycytidine + Orthophosphate (R01664, EC 3.1.3.5). Catalysed by 5'-nucleotidase: F6J85_15070; 5'-nucleotidase: F6J85_16855.
dCMP <=> dCDP. ATP + dCMP <=> ADP + dCDP (R01665, EC 2.7.4.25). Catalysed by CMP/dCMP kinase: cmk.
Deoxycytidine => Deoxyuridine. Deoxycytidine + H2O <=> Deoxyuridine + Ammonia (R02485, EC 3.5.4.5). Catalysed by cytidine deaminase: F6J85_04435.
dCTP => dUTP. dCTP + H2O <=> dUTP + Ammonia (R02325, EC 3.5.4.13). Catalysed by dCTP deaminase: F6J85_17075.
dTMP => Thymidine. dTMP + H2O <=> Thymidine + Orthophosphate (R01569, EC 3.1.3.5). Catalysed by 5'-nucleotidase: F6J85_15070; 5'-nucleotidase: F6J85_16855.
Thymidine => dTMP. ATP + Thymidine <=> ADP + dTMP (R01567, EC 2.7.1.21). Catalysed by thymidine kinase: F6J85_12960.
Thymidine <=> Thymine. Thymidine + Orthophosphate <=> Thymine + 2-Deoxy-D-ribose 1-phosphate (R01570, EC 2.4.2.4). Catalysed by thymidine phosphorylase: F6J85_04440.
dTTP => dTMP. dTTP + H2O <=> dTMP + Diphosphate (R11323, EC 3.6.1.-). Catalysed by nucleoside triphosphate pyrophosphatase: F6J85_04520.
Adenosine <=> Adenine. Adenosine + Orthophosphate <=> Adenine + alpha-D-Ribose 1-phosphate (R01561, EC 2.4.2.1). Catalysed by purine-nucleoside phosphorylase: F6J85_04505; purine-nucleoside phosphorylase: deoD.
Xanthine => Xanthosine 5'-phosphate. Xanthosine 5'-phosphate + Diphosphate <=> Xanthine + 5-Phospho-alpha-D-ribose 1-diphosphate (R02142, EC 2.4.2.8). Catalysed by hypoxanthine phosphoribosyltransferase: hpt.
Xanthosine 5'-phosphate => Xanthosine. Xanthosine 5'-phosphate + H2O <=> Xanthosine + Orthophosphate (R02719, EC 3.1.3.5). Catalysed by 5'-nucleotidase: F6J85_15070; 5'-nucleotidase: F6J85_16855.
Xanthosine <=> Xanthine. Xanthosine + Orthophosphate <=> Xanthine + alpha-D-Ribose 1-phosphate (R02297, EC 2.4.2.1). Catalysed by purine-nucleoside phosphorylase: F6J85_04505; purine-nucleoside phosphorylase: deoD.
UTP => UMP. UTP + H2O <=> UMP + Diphosphate (R00662, EC 3.6.1.-). Catalysed by nucleoside triphosphate pyrophosphatase: F6J85_04520.
CTP => CMP. CTP + H2O <=> CMP + Diphosphate (R00515, EC 3.6.1.-). Catalysed by nucleoside triphosphate pyrophosphatase: F6J85_04520.
XTP => Xanthosine 5'-phosphate. XTP + H2O <=> Xanthosine 5'-phosphate + Diphosphate (R02720, EC 3.6.1.66). Catalysed by XTP/dITP diphosphohydrolase: rdgB (F6J85_10710).
dIDP <=> dITP. ATP + dIDP <=> ADP + dITP (R03530, EC 2.7.4.6). Catalysed by nucleoside-diphosphate kinase: F6J85_09485.
dITP => 2'-Deoxyinosine 5'-phosphate. dITP + H2O <=> 2'-Deoxyinosine 5'-phosphate + Diphosphate (R03531, EC 3.6.1.66). Catalysed by XTP/dITP diphosphohydrolase: rdgB.
2'-Deoxyinosine 5'-phosphate => Deoxyinosine. 2'-Deoxyinosine 5'-phosphate + H2O <=> Deoxyinosine + Orthophosphate (R12958, EC 3.1.3.5). Catalysed by 5'-nucleotidase: F6J85_15070; 5'-nucleotidase: F6J85_16855.
Deoxyinosine <=> Hypoxanthine. Deoxyinosine + Orthophosphate <=> Hypoxanthine + 2-Deoxy-D-ribose 1-phosphate (R02748, EC 2.4.2.1). Catalysed by purine-nucleoside phosphorylase: F6J85_04505; purine-nucleoside phosphorylase: deoD.
IDP <=> ITP. ATP + IDP <=> ADP + ITP (R00722, EC 2.7.4.6). Catalysed by nucleoside-diphosphate kinase: F6J85_09485.
dAMP <=> dADP. ATP + dAMP <=> ADP + dADP (R01547, EC 2.7.4.3). Catalysed by adenylate kinase: F6J85_02615.
dAMP => Deoxyadenosine. dAMP + H2O <=> Deoxyadenosine + Orthophosphate (R02088, EC 3.1.3.5). Catalysed by 5'-nucleotidase: F6J85_15070; 5'-nucleotidase: F6J85_16855.
Deoxyadenosine => Deoxyinosine. Deoxyadenosine + H2O <=> Deoxyinosine + Ammonia (R02556, EC 3.5.4.4). Catalysed by adenosine deaminase: F6J85_04445.
Deoxyadenosine <=> Adenine. Deoxyadenosine + Orthophosphate <=> Adenine + 2-Deoxy-D-ribose 1-phosphate (R02557, EC 2.4.2.1). Catalysed by purine-nucleoside phosphorylase: F6J85_04505; purine-nucleoside phosphorylase: deoD.

[Modules complete in this genome]
Adenine ribonucleotide biosynthesis, IMP => ADP,ATP (M00049)
Guanine ribonucleotide biosynthesis, IMP => GDP,GTP (M00050)
Pyrimidine ribonucleotide biosynthesis, UMP => UDP/UTP,CDP/CTP (M00052)
Deoxyribonucleotide biosynthesis, ADP/GDP/CDP/UDP => dATP/dGTP/dCTP/dUTP (M00053)
